Pentose phosphate pathway in an organism or community that the file does not name
Subsystem of iNaus (maureencarey/paradigm), a genome-scale metabolic model of an organism or community that the file does not name. It holds 9 reactions and 1 gene.
The model file names no subsystems; reactions are grouped by the subsystem or pathway that their identifiers have in BiGG, VMH, KEGG or MetaCyc, so a group may be only a fragment of its pathway.

1. Glucose 6-phosphate dehydrogenase (G6PDH2r), EC 1.1.1.363, 1.1.1.49
   D-Glucose 6-phosphate + NADP+ -> 6-phospho-D-glucono-1,5-lactone + H+ + NADPH  (cytoplasm)

2. 6-phosphogluconolactonase (PGL), EC 3.1.1.31
   6-phospho-D-glucono-1,5-lactone + H2O -> 6-Phospho-D-gluconate + H+  (cytoplasm)

3. Phosphogluconate dehydrogenase (GND), EC 1.1.1.351, 1.1.1.44
   6-Phospho-D-gluconate + NADP+ -> CO2 + NADPH + D-Ribulose 5-phosphate  (cytoplasm)

4. Phosphogluconate Dehydrogenase (GNDc)
   3 6-Phospho-D-gluconate + 3 NADP+ -> 3 CO2 + 3 NADPH + 3 D-Ribulose 5-phosphate  (cytoplasm)

5. 6-Phosphogluconolactonase (PGLc)
   3 6-phospho-D-glucono-1,5-lactone + 3 H2O -> 3 6-Phospho-D-gluconate + 3 H+  (cytoplasm)

6. Phosphofructokinase (s7p) (PFK_3), EC 2.7.1.11
   ATP + Sedoheptulose 7-phosphate -> ADP + H+ + Sedoheptulose 1,7-bisphosphate  (cytoplasm)

7. Beta-D-Glucose-6-phosphate NADP+ 1-oxoreductase (G6PBDH), EC 1.1.1.363, 1.1.1.49
   Beta D glucose 6 phosphate + NADP+ -> 6-phospho-D-glucono-1,5-lactone + H+ + NADPH  (cytoplasm)

8. Xylitol:NAD oxidoreductase Pentose and glucuronate interconversions EC:1.1.1.15 (r0784), EC 1.1.1.10, 1.1.1.14
   NAD+ + Xylitol -> H+ + NADH + L-Xylulose  (cytoplasm)
   Genes: NESG_01815

9. Glucose-6-phosphate-1-dehydrogenase (g6p-A) (G6PADH), EC 1.1.1.49
   Alpha-D-glucose 6 phosphate + NADP+ -> 6-phospho-D-glucono-1,5-lactone + H+ + NADPH  (cytoplasm)